One subsystem of AGORA2 Escherichia coli P0299483 2, a genome-scale metabolic model of Escherichia coli P0299483 2, version 2.01: 185 reactions and 4 genes.

- 1-hydroxy S-ibuprofen-glucuronide + H2O -> 1-hydroxy S-ibuprofen + D-glucuronate + H+ in the cytosol. 1-hydroxy S-ibuprofen beta-glucuronidase, encoded by 1125649.3.2079_56.peg.
- 1-OH-midazolam-glucuronide + H2O -> 1-OH-midazolam + D-glucuronate in the cytosol. 1-OH-midazolam-glucuronide beta-glucuronidase, encoded by 1125649.3.2079_56.peg.
- 2-hydroxy-atorvastatin-acyl-glucuronide + H2O -> 2-hydroxy-atorvastatin-acid / ortho-hydroxy-atorvastatin acid + D-glucuronate + H+ in the cytosol. 2-hydroxy-atorvastatin-acyl-glucuronide beta-glucuronidase, encoded by 1125649.3.2079_56.peg.
- 2-hydroxy-atorvastatin-lactone-glucuronide + H2O -> 2-hydroxy-atorvastatin-lactone / ortho-hydroxy-atorvastatin lactone + D-glucuronate in the cytosol. 2-hydroxy-atorvastatin-lactone-glucuronide beta-glucuronidase, encoded by 1125649.3.2079_56.peg.
- 2-hydroxy S-ibuprofen-glucuronide + H2O -> 2-hydroxy-S-ibuprofen + D-glucuronate + H+ in the cytosol. 2-hydroxy-S-ibuprofen beta-glucuronidase, encoded by 1125649.3.2079_56.peg.
- 2-Hydroxy Carbamazepine Glucuronide + H2O -> 2-Hydroxycarbamazepine + D-glucuronate in the cytosol. 2-Hydroxy Carbamazepine Glucuronide beta-glucuronidase, encoded by 1125649.3.2079_56.peg.
- 2-Hydroxymetronidazole Glucuronide + H2O -> 2-Hydroxymetronidazole + D-glucuronate in the cytosol. 2-Hydroxymetronidazole Glucuronide beta-glucuronidase, encoded by 1125649.3.2079_56.peg.
- 3-hydroxy S-ibuprofen-glucuronide + H2O -> 3-hydroxy S-ibuprofen + D-glucuronate + H+ in the cytosol. 3-hydroxy S-ibuprofen beta-glucuronidase, encoded by 1125649.3.2079_56.peg.
- 3-Hydroxy Carbamazepine Glucuronide + H2O -> 3-Hydroxycarbamazepine + D-glucuronate in the cytosol. 3-Hydroxy Carbamazepine Glucuronide beta-glucuronidase, encoded by 1125649.3.2079_56.peg.
- 3-Hydroxydesloratadine Glucuronide + H2O -> 3-Hydroxydesloratadine + D-glucuronate in the cytosol. 3-Hydroxydesloratadine Glucuronide beta-glucuronidase, encoded by 1125649.3.2079_56.peg.
- 3-Hydroxy N-Desethylamiodarone Glucuronide (3-Hydroxy_MDEA_Glc) (M15) + H2O -> 3-Hydroxy N-Desethylamiodarone (3-Hydroxy_MDEA) (M8) + D-glucuronate in the cytosol. 3-Hydroxy N-Desethylamiodarone Glucuronide (3-Hydroxy_MDEA_Glc) (M15) beta-glucuronidase, encoded by 1125649.3.2079_56.peg.
- 3-Hydroxymorphinan O-Glucuronide + H2O -> 3-Hydroxymorphinan + D-glucuronate in the cytosol. 3-Hydroxymorphinan O-Glucuronide beta-glucuronidase, encoded by 1125649.3.2079_56.peg.
- 4-Dehydroxytempol 1-O-Glucuronide + H2O -> 4-Dehydroxytempol + D-glucuronate + H+ in the cytosol. 4-Dehydroxytempol 1-O-Glucuronide beta-glucuronidase, encoded by 1125649.3.2079_56.peg.
- 4-OH-midazolam-glucuronide + H2O -> 4-OH-midazolam + D-glucuronate in the cytosol. 4-OH-midazolam-glucuronide beta-glucuronidase, encoded by 1125649.3.2079_56.peg.
- 4-Hydroxydiclofenac Glucuronide + H2O -> 4-Hydroxydiclofenac + D-glucuronate + H+ in the cytosol. 4-Hydroxydiclofenac Glucuronide beta-glucuronidase, encoded by 1125649.3.2079_56.peg.
- 4-Hydroxybenzyl Ketoprofen Glucuronide + H2O -> 4-Hydroxybenzyl Ketoprofen + D-glucuronate + H+ in the cytosol. 4-Hydroxybenzyl Ketoprofen Glucuronide beta-glucuronidase, encoded by 1125649.3.2079_56.peg.
- 4-Hydroxy Levamisole Glucuronide + H2O -> 4-Hydroxy Levamisole (M1) + D-glucuronate in the cytosol. 4-Hydroxy Levamisole Glucuronide beta-glucuronidase, encoded by 1125649.3.2079_56.peg.
- 4-Hydroxymethamphetamine Glucuronide + H2O -> 4-Hydroxymethamphetamine + D-glucuronate + H+ in the cytosol. 4-Hydroxymethamphetamine Glucuronide beta-glucuronidase, encoded by 1125649.3.2079_56.peg.
- 4-Hydroxypropranolol Glucuronide + H2O -> 4-Hydroxypropanolol + D-glucuronate in the cytosol. 4-Hydroxypropranolol Glucuronide beta-glucuronidase, encoded by 1125649.3.2079_56.peg.
- 4-Hydroxy Triazolam Glucuronide + H2O -> 4-Hydroxytriazolam + D-glucuronate in the cytosol. 4-Hydroxy Triazolam Glucuronide beta-glucuronidase, encoded by 1125649.3.2079_56.peg.
- 4-Hydroxyvoriconazole Glucuronide + H2O -> 4-Hydroxyvoriconazole + D-glucuronate + H+ in the cytosol. 4-Hydroxyvoriconazole Glucuronide beta-glucuronidase, encoded by 1125649.3.2079_56.peg.
- 5,6-Dihydro-5-fluorouracil + NADP+ <-> 5-Fluorouracil + H+ + NADPH in the cytosol. Dihydrouracil Dehydrogenase (NADP) (5,6-dihydro-fluorouracil), encoded by 1125649.3.2687_36.peg.
- 5-hydroxy-fluvastatin-glucuronide + H2O -> 5-hydroxy-fluvastatin + D-glucuronate in the cytosol. 5-hydroxy-fluvastatin-glucuronide beta-glucuronidase, encoded by 1125649.3.2079_56.peg.
- 5-Hydroxy-Sulfapyridine-O-Glucuronide + H2O -> 5-Hydroxy-Sulfapyridine + D-glucuronate + H+ in the cytosol. 5-Hydroxy-Sulfapyridine-O-Glucuronide beta-glucuronidase, encoded by 1125649.3.2079_56.peg.
- 6-beta-OH-gliclazide-glucuronide + H2O -> 6-beta-OH-gliclazide + D-glucuronate in the cytosol. 6-beta-OH-gliclazide-glucuronide beta-glucuronidase, encoded by 1125649.3.2079_56.peg.
- 6-hydroxy-fluvastatin-glucuronide + H2O -> 6-hydroxy-fluvastatin + D-glucuronate in the cytosol. 6-hydroxy-fluvastatin-glucuronide beta-glucuronidase, encoded by 1125649.3.2079_56.peg.
- 7-beta-OH-gliclazide-glucuronide + H2O -> 7-beta-OH-gliclazide + D-glucuronate in the cytosol. 7-beta-OH-gliclazide beta-glucuronidase, encoded by 1125649.3.2079_56.peg.
- 7-hydroxy-Efavirenz Glucuronide + H2O -> 7-hydroxy-Efavirenz + D-glucuronate + H+ in the cytosol. 7-hydroxy-Efavirenz Glucuronide beta-glucuronidase, encoded by 1125649.3.2079_56.peg.
- 8,14-Dihydroxyefavirenz Glucuronide + H2O -> 8,14-Dihydroxyefavirenz + D-glucuronate + H+ in the cytosol. 8 14-Dihydroxyefavirenz Glucuronide beta-glucuronidase, encoded by 1125649.3.2079_56.peg.
- 8-hydroxy-Efavirenz Glucuronide + H2O -> 8-hydroxy-Efavirenz + D-glucuronate + H+ in the cytosol. 8-hydroxy-Efavirenz Glucuronide beta-glucuronidase, encoded by 1125649.3.2079_56.peg.
- 5-Aminosalicylic Acid (Mesalamine) + Acetyl-CoA -> N-Acetyl-5-Aminosalicylic Acid + CoA in the cytosol. 5-aminosalicylic acid acetylation, encoded by 1125649.3.1933_48.peg.
- Acetaminophen glucuronide + H2O -> acetaminophen/ paracetamol + D-glucuronate in the cytosol. Acetaminophen glucuronide beta-glucuronidase, encoded by 1125649.3.2079_56.peg.
- Acetaminophen Glucuronide + H2O -> acetaminophen/ paracetamol + D-glucuronate in the cytosol. Acetaminophen Glucuronide beta-glucuronidase, encoded by 1125649.3.2079_56.peg.
- Acetyl 4-Aminobenzoylglycine Glucuronide + H2O -> Acetyl 4-Aminobenzoylglycine + D-glucuronate in the cytosol. Acetyl 4-Aminobenzoylglycine Glucuronide beta-glucuronidase, encoded by 1125649.3.2079_56.peg.
- O2 [periplasm] + R788 (Fostamatinib) [periplasm] -> CO2 [periplasm] + H+ [cytosol] + phosphate [cytosol] + R406 [periplasm]. Glycerone Phosphate Phosphohydrolase (Fostamatinib), periplasmatic, no gene assigned.
- 4-Hydroxyalprazolam Glucuronide + H2O -> 4-Hydroxyalprazolam + D-glucuronate in the cytosol. 4-Hydroxyalprazolam Glucuronide beta-glucuronidase, encoded by 1125649.3.2079_56.peg.
- Alpha-Hydroxyalprazolam Glucuronide + H2O -> Alpha-Hydroxyalprazolam + D-glucuronate in the cytosol. Alpha-Hydroxyalprazolam Glucuronide beta-glucuronidase, encoded by 1125649.3.2079_56.peg.
- Desmethylalfentanil Glucuronide (AM14 Glucuronide) + H2O -> Desmethylalfentanil (AM14) + D-glucuronate + H+ in the cytosol. Desmethylalfentanil Glucuronide (AM14 Glucuronide) beta-glucuronidase, encoded by 1125649.3.2079_56.peg.
- AM1c-glucuronide (cyclosporine) + H2O -> AM1c (cyclosporine) + D-glucuronate in the cytosol. AM1c-glucuronide (cyclosporine) beta-glucuronidase, encoded by 1125649.3.2079_56.peg.
- N-(4-Hydroxyphenyl)Propanamide Glucuronide (AM5 Glucuronide) + H2O -> N-(4-Hydroxyphenyl)Propanamide (AM5) + D-glucuronate + H+ in the cytosol. N-(4-Hydroxyphenyl)Propanamide Glucuronide (AM5 Glucuronide) beta-glucuronidase, encoded by 1125649.3.2079_56.peg.
- Desmethylnoralfentanil Glucuronide (AM6 Glucuronide) + H2O -> Desmethylnoralfentanil (AM6) + D-glucuronate + H+ in the cytosol. Desmethylnoralfentanil Glucuronide (AM6 Glucuronide) beta-glucuronidase, encoded by 1125649.3.2079_56.peg.
- Carboxylamiodarone Glucuronide (M19) + H2O -> Carboxylamiodarone (M12) + D-glucuronate + H+ in the cytosol. Carboxylamiodarone Glucuronide (M19) beta-glucuronidase, encoded by 1125649.3.2079_56.peg.
- Amiodarone Glucuronide (M16) + H2O -> Amiodarone + D-glucuronate + H+ in the cytosol. Amiodarone Glucuronide (M16) beta-glucuronidase, encoded by 1125649.3.2079_56.peg.
- Amantadine M6 Glucuronide + H2O -> Oxidation Product Of M3 M6 + D-glucuronate in the cytosol. Amantadine M6 Glucuronide beta-glucuronidase, encoded by 1125649.3.2079_56.peg.
- 4-Aminobenzoylglycine Glucuronide + H2O -> 4-Aminobenzoylglycine + D-glucuronate in the cytosol. 4-Aminobenzoylglycine Glucuronide beta-glucuronidase, encoded by 1125649.3.2079_56.peg.
- atorvastatin-acyl-glucuronide / G2 -> atorvastatin-lactone + D-glucuronate in the cytosol. atorvastatin-acyl-glucuronide / G2 beta-glucuronidase, encoded by 1125649.3.2079_56.peg.
- atorvastatin-ether-glucuronide -G1 + 2 H2O -> atorvastatin-acid + 2 D-glucuronate in the cytosol. atorvastatin-ether-glucuronide -G1 beta-glucuronidase, encoded by 1125649.3.2079_56.peg.
- atorvastatin-lactone-ether-glucuronide / G3 + H2O -> atorvastatin-lactone + D-glucuronate in the cytosol. atorvastatin-lactone-ether-glucuronide / G3 beta-glucuronidase, encoded by 1125649.3.2079_56.peg.
- Bis-(P-Hydroxy-Phenyl)-Pyridyl-2-Methane Glucuronide + H2O -> (Bis-(P-Hydroxyphenyl)-Pyridyl-2-Methane + D-glucuronate + H+ in the cytosol. Bis-(P-Hydroxy-Phenyl)-Pyridyl-2-Methane Glucuronide beta-glucuronidase, encoded by 1125649.3.2079_56.peg.
- BILR M10 + H2O -> BILR 355 + D-glucuronate + H+ in the cytosol. BILR M10 beta-glucuronidase, encoded by 1125649.3.2079_56.peg.
- BILR M12 + H2O -> BILR M7 + D-glucuronate + H+ in the cytosol. BILR M12 beta-glucuronidase, encoded by 1125649.3.2079_56.peg.
- BILR M15 + H2O -> BILR M14 + D-glucuronate + H+ in the cytosol. BILR M15 beta-glucuronidase, encoded by 1125649.3.2079_56.peg.
- BILR M16 + H2O -> BILR 355 + D-glucuronate + H+ in the cytosol. BILR M16 beta-glucuronidase, encoded by 1125649.3.2079_56.peg.
- Bosentan Glucuronide + H2O -> Bosentan + D-glucuronate + H+ in the cytosol. Bosentan Glucuronide beta-glucuronidase, encoded by 1125649.3.2079_56.peg.
- Benzoic Acid Glucuronide + H2O -> benzoate + D-glucuronate + H+ in the cytosol. Benzoic Acid Glucuronide beta-glucuronidase, encoded by 1125649.3.2079_56.peg.
- Chloramphenicol [periplasm] + H+ [cytosol] + NADPH [cytosol] <-> H2O [cytosol] + NADP+ [cytosol] + Nitrosochloramphenicol [periplasm]. Chloramphenicol Microbiota nitroreduction, periplasmatic, no gene assigned.
- S-carboxy ibuprofen glucuronide + H2O -> S-carboxy ibuprofen + D-glucuronate + H+ in the cytosol. S-carboxy ibuprofen beta-glucuronidase, encoded by 1125649.3.2079_56.peg.
- Carbamazepine Glucuronide + H2O -> Carbamazepine + D-glucuronate in the cytosol. Carbamazepine Glucuronide beta-glucuronidase, encoded by 1125649.3.2079_56.peg.
- 4 H+ [cytosol] + 0.5 O2 [cytosol] + Ubiquinol-8 [cytosol] -> H2O [cytosol] + 4 H+ [periplasm] + Ubiquinone-8 [cytosol]. Cytochrome Cbb3 oxidase (Ubiquinol), periplasmatic, no gene assigned.
- CD6168 Glucuronide + H2O -> CD6168 + D-glucuronate + 2 H+ in the cytosol. CD6168 Glucuronide beta-glucuronidase, encoded by 1125649.3.2079_56.peg.
- Chloramphenicol 3-Glucuronide + H2O -> Chloramphenicol + D-glucuronate in the cytosol. Chloramphenicol 3-Glucuronide beta-glucuronidase, encoded by 1125649.3.2079_56.peg.
- Carboxycelecoxib Glucuronide + H2O -> Carboxycelecoxib + D-glucuronate + H+ in the cytosol. Carboxycelecoxib Glucuronide beta-glucuronidase, encoded by 1125649.3.2079_56.peg.
- Celecoxib Glucuronide + H2O -> Celecoxib + D-glucuronate in the cytosol. Celecoxib Glucuronide beta-glucuronidase, encoded by 1125649.3.2079_56.peg.
- Clopidogrel Acyl-Beta-D-Glucuronide + H2O -> Clopidogrel Carboxylic Acid + D-glucuronate in the cytosol. Clopidogrel Acyl-Beta-D-Glucuronide beta-glucuronidase, encoded by 1125649.3.2079_56.peg.
- cerivastatin-M1-glucuronide + H2O -> cerivastatin-M1 + D-glucuronate in the cytosol. cerivastatin-M1-glucuronide beta-glucuronidase, encoded by 1125649.3.2079_56.peg.
- cerivastatin-M23-glucuronide + H2O -> cerivastatin-M23 + D-glucuronate in the cytosol. cerivastatin-M23-glucuronide beta-glucuronidase, encoded by 1125649.3.2079_56.peg.
- Clonazepam [periplasm] + 3 H+ [cytosol] + 3 NADPH [cytosol] <-> 7-Aminoclonazepam [periplasm] + 2 H2O [cytosol] + 3 NADP+ [cytosol]. Clonazepam Microbiota nitroreduction, periplasmatic, no gene assigned.
- Deaminated Amiodarone Glucuronide (M14) + H2O -> Deaminated Amiodarone (M5) + D-glucuronate in the cytosol. Deaminated Amiodarone Glucuronide (M14) beta-glucuronidase, encoded by 1125649.3.2079_56.peg.
- Diclofenac Acyl Glucuronide + H2O -> Diclofenac + D-glucuronate + H+ in the cytosol. Diclofenac Acyl Glucuronide beta-glucuronidase, encoded by 1125649.3.2079_56.peg.
- Di-N-Desethylamiodarone Glucuronide Conjugate (DDEA_Glc) + H2O -> Di-N-Desethylamiodarone (DDEA) + D-glucuronate in the cytosol. Di-N-Desethylamiodarone Glucuronide Conjugate (DDEA_Glc) beta-glucuronidase, encoded by 1125649.3.2079_56.peg.
- Desmethylastemozole Glucuronide + H2O -> Desmethylastemizole + D-glucuronate in the cytosol. Desmethylastemozole Glucuronide beta-glucuronidase, encoded by 1125649.3.2079_56.peg.
- Digoxin 16-Glucuronide + H2O -> Digoxin + D-glucuronate + H+ in the cytosol. Digoxin 16-Glucuronide beta-glucuronidase, encoded by 1125649.3.2079_56.peg.
- Deleobuvir Glucuronide + H2O -> Deleobuvir + D-glucuronate + 2 H+ in the cytosol. Deleobuvir Glucuronide beta-glucuronidase, encoded by 1125649.3.2079_56.peg.
- Donepezil Metabolite M11 + H2O -> 6-O-Desmethyldonepezil + D-glucuronate in the cytosol. Donepezil Metabolite M11 beta-glucuronidase, encoded by 1125649.3.2079_56.peg.
- Donepezil Metabolite M12 + H2O -> 5-O-Desmethyl Donepezil + D-glucuronate in the cytosol. Donepezil Metabolite M12 beta-glucuronidase, encoded by 1125649.3.2079_56.peg.
- Donepezil Metabolite M13 + H2O -> Donepezil Metabolite M9 + D-glucuronate in the cytosol. Donepezil Metabolite M13 beta-glucuronidase, encoded by 1125649.3.2079_56.peg.
- Donepezil Metabolite M14 + H2O -> Donepezil Metabolite M9 + D-glucuronate in the cytosol. Donepezil Metabolite M14 beta-glucuronidase, encoded by 1125649.3.2079_56.peg.
- Etravarine Dihydroxylated Glucuronide + H2O -> Etravarine Dihydroxylated (M4, M5, M6) + D-glucuronate + H+ in the cytosol. Etravarine Dihydroxylated Glucuronide beta-glucuronidase, encoded by 1125649.3.2079_56.peg.
- Dihydroxyvoriconazole Glucuronide + H2O -> Dihydroxyvoriconazole + D-glucuronate + H+ in the cytosol. Dihydroxyvoriconazole Glucuronide beta-glucuronidase, encoded by 1125649.3.2079_56.peg.
- Dextrorphan O-Glucuronide + H2O -> Dextrorphan + D-glucuronate + H+ in the cytosol. Dextrorphan O-Glucuronide beta-glucuronidase, encoded by 1125649.3.2079_56.peg.
- Efavirenz Glucuronide + H2O -> Efavirenz + D-glucuronate + H+ in the cytosol. Efavirenz Glucuronide beta-glucuronidase, encoded by 1125649.3.2079_56.peg.
- Eltrombopag Glucuronide (M2) + H2O -> Eltrombopag + D-glucuronate + H+ in the cytosol. Eltrombopag Glucuronide (M2) beta-glucuronidase, encoded by 1125649.3.2079_56.peg.
- Eltrombopag M4 (Glucuronide Conjugate) + H2O -> D-glucuronate + H+ + Sb_Y (Intermediate Of M4) in the cytosol. Eltrombopag M4 (Glucuronide Conjugate) beta-glucuronidase, encoded by 1125649.3.2079_56.peg.
- 17beta-estradiol 3-glucosiduronic acid + H2O -> Estradiol c + D-glucuronate + H+ in the cytosol. Estradiol-17-glucuronide beta-glucuronidase, encoded by 1125649.3.2079_56.peg.
- 16-Glucuronide-estriol + H2O -> Estriol c + D-glucuronate + H+ in the cytosol. Estriol-16-glucuronide beta-glucuronidase, encoded by 1125649.3.2079_56.peg.
- estrone 3-glucosiduronic acid + H2O -> Estrone cytosol + D-glucuronate + H+ in the cytosol. Estrone-3-glucuronide beta-glucuronidase, encoded by 1125649.3.2079_56.peg.
- Ezetimibe Glucuronide + H2O -> Ezetimibe + D-glucuronate in the cytosol. Ezetimibe Glucuronide beta-glucuronidase, encoded by 1125649.3.2079_56.peg.
- 5-Fluorocytosine + H2O + H+ -> 5-Fluorouracil + Ammonium in the cytosol. Cytosine Deaminase (5-Fluorocytosine), encoded by 1125649.3.792.peg.
- 5-Fluorocytosine + H2O + H+ -> 5-Fluorouracil + Ammonium in the periplasm. Cytosine Deaminase (5-Fluorocytosine), periplasmatic, no gene assigned.
- fluvstatin-glucuronide + H2O -> fluvastatin + D-glucuronate in the cytosol. fluvstatin-glucuronide beta-glucuronidase, encoded by 1125649.3.2079_56.peg.
- des-isopropyl-dihydro-fluvastatin-tetranor-glucuronide + H2O -> des-isopropyl-dihydro-fluvastatin-tetranor + D-glucuronate in the cytosol. des-isopropyl-dihydro-fluvastatin-tetranor-glucuronide beta-glucuronidase, encoded by 1125649.3.2079_56.peg.
- Galantamine Glucuronide + H2O -> D-glucuronate + Galantamine in the cytosol. Galantamine Glucuronide beta-glucuronidase, encoded by 1125649.3.2079_56.peg.
- Gemfibrozil 1-O-Beta-Glucuronide + H2O -> D-glucuronate + Gemfibrozil + H+ in the cytosol. Gemfibrozil 1-O-Beta-Glucuronide beta-glucuronidase, encoded by 1125649.3.2079_56.peg.
- M3 Glucuronide + H2O -> D-glucuronate + Gemfibrozil M3 (Benzoic Acid Metabolite) + H+ in the cytosol. M3 Glucuronide beta-glucuronidase, encoded by 1125649.3.2079_56.peg.
- M2 Glucuronide + H2O -> D-glucuronate + Gemfibrozil M2 (Benzyl Alcohol Metabolite) + H+ in the cytosol. M2 Glucuronide beta-glucuronidase, encoded by 1125649.3.2079_56.peg.
- M1 Glucuronide + H2O -> D-glucuronate + Gemfibrozil M1 (4-Ring Hydroxylated Metabolite) + H+ in the cytosol. M1 Glucuronide beta-glucuronidase, encoded by 1125649.3.2079_56.peg.
- glucuronide-thiomethyl-acetaminophen conjugate + H2O -> D-glucuronate + thiomethyl-conjugate-acetaminophen in the cytosol. glucuronide-thiomethyl-acetaminophen conjugate beta-glucuronidase, encoded by 1125649.3.2079_56.peg.
- ATP [cytosol] + H2O [cytosol] + potassium [periplasm] -> ADP [cytosol] + H+ [periplasm] + potassium [cytosol] + phosphate [cytosol]. H+/K+ Gastric/Non-Gastric P-ATPase And ABC ATPase, periplasmatic (EC 3.6.3.10, 3.6.3.12), no gene assigned.
- H2O + Hesperetin 3,7-Diglucuronide -> D-glucuronate + Hesperetin 7-O-Glucuronide (Aglycone Of Hesperidin) in the cytosol. Hesperetin 3 7-Diglucuronide beta-glucuronidase, encoded by 1125649.3.2079_56.peg.
- H2O + Hesperetin 7-O-Glucuronide (Aglycone Of Hesperidin) -> D-glucuronate + Hesperetin in the cytosol. Hesperetin 7-O-Glucuronide (Aglycone Of Hesperidin) beta-glucuronidase, encoded by 1125649.3.2079_56.peg.
- H2O + Hesperetin 3,7-Diglucuronide -> D-glucuronate + Hesperetin 3-O-Glucuronide (Aglycone Of Hesperidin) in the cytosol. Hesperetin 3 7-Diglucuronide beta-glucuronidase, encoded by 1125649.3.2079_56.peg.
- H2O + Hesperetin 3-O-Glucuronide (Aglycone Of Hesperidin) -> D-glucuronate + Hesperetin in the cytosol. Hesperetin 3-O-Glucuronide (Aglycone Of Hesperidin) beta-glucuronidase, encoded by 1125649.3.2079_56.peg.
- H2O + Hesperetin 3-O-Glucuronide 7-Sulfate -> D-glucuronate + H+ + Hesperetin 7-O-Sulfate in the cytosol. Hesperetin 3-O-Glucuronide 7-Sulfate beta-glucuronidase, encoded by 1125649.3.2079_56.peg.
- H2O + Hesperetin 7-O-Glucuronide 3-Sulfate -> D-glucuronate + H+ + Hesperetin 3-O-Sulfate in the cytosol. Hesperetin 7-O-Glucuronide 3-Sulfate beta-glucuronidase, encoded by 1125649.3.2079_56.peg.
- H2O + ibuprofen acyl glucuronide -> D-glucuronate + H+ + ibuprofen-S in the cytosol. ibuprofen acyl glucuronide beta-glucuronidase, encoded by 1125649.3.2079_56.peg.
- H2O + Indomethacin Glucuronide -> D-glucuronate + H+ + Indomethacin in the cytosol. Indomethacin Glucuronide beta-glucuronidase, encoded by 1125649.3.2079_56.peg.
- H2O + Indanyl Glucuronide M1 -> D-glucuronate + H+ + Indinavir in the cytosol. Indanyl Glucuronide M1 beta-glucuronidase, encoded by 1125649.3.2079_56.peg.
- Acetyl-CoA + Isoniazid <-> N-Acetylisoniazid + CoA in the cytosol. 5-aminosalicylic acid acetylation, encoded by 1125649.3.1933_48.peg.
- H2O + Isosorbide 5-Mononitrate 2-Beta-D-Glucuronide -> D-glucuronate + Isosorbide 5-Mononitrate in the cytosol. Isosorbide 5-Mononitrate 2-Beta-D-Glucuronide beta-glucuronidase, encoded by 1125649.3.2079_56.peg.
- H2O + Ketoprofen Glucuronide -> D-glucuronate + H+ + Ketoprofen (2-(3-Benzoylphenyl)Propionic Acid) in the cytosol. Ketoprofen Glucuronide beta-glucuronidase, encoded by 1125649.3.2079_56.peg.
- H2O + Losartan-N1-glucuronide -> D-glucuronate + H+ + Losartan in the cytosol. Losartan-N1-glucuronide beta-glucuronidase, encoded by 1125649.3.2079_56.peg.
- H2O + Losartan-M4 (glucuronide derivative) -> D-glucuronate + H+ + Losartan-E3174/ losartan-M6 in the cytosol. Losartan-M4 (glucuronide derivative) beta-glucuronidase, encoded by 1125649.3.2079_56.peg.
- H2O + Losartan-N2-glucuronide / Losartan-M7 -> D-glucuronate + H+ + Losartan in the cytosol. Losartan-N2-glucuronide / Losartan-M7 beta-glucuronidase, encoded by 1125649.3.2079_56.peg.
- H2O + Midazolam-Glucuronide -> D-glucuronate + H+ + Midazolam in the cytosol. Midazolam-glucuronide beta-glucuronidase, encoded by 1125649.3.2079_56.peg.
- H2O + Midazolam Glucuronide -> D-glucuronate + Midazolam in the cytosol. Midazolam Glucuronide beta-glucuronidase, encoded by 1125649.3.2079_56.peg.
- H2O + Misonidazole Glucuronide -> D-glucuronate + Misonidazole in the cytosol. Misonidazole Glucuronide beta-glucuronidase, encoded by 1125649.3.2079_56.peg.
- H2O + Morphine 3-Glucuronide -> D-glucuronate + H+ + Morphine in the cytosol. Morphine 3-Glucuronide beta-glucuronidase, encoded by 1125649.3.2079_56.peg.
- H2O + Morphine 6-Glucuronide -> D-glucuronate + H+ + Morphine in the cytosol. Morphine 6-Glucuronide beta-glucuronidase, encoded by 1125649.3.2079_56.peg.
- H2O + Metronidazole Beta-D-Glucuronide -> D-glucuronate + Metronidazole in the cytosol. Metronidazole Beta-D-Glucuronide beta-glucuronidase, encoded by 1125649.3.2079_56.peg.
- H2O + Nisoldipine (M5) Glucuronide -> D-glucuronate + H+ + Nisoldipine (M5) in the cytosol. Nisoldipine (M5) Glucuronide beta-glucuronidase, encoded by 1125649.3.2079_56.peg.
- H2O + H+ + Norverapamil Glucuronide -> D-glucuronate + Norverapamil in the cytosol. Norverapamil Glucuronide beta-glucuronidase, encoded by 1125649.3.2079_56.peg.
- Norverapamil [cytosol] -> Norverapamil [periplasm]. beta-glucuronidase reaction product export Norverapamil, periplasmatic, no gene assigned.
- 3 H+ [periplasm] + 3 NADPH [cytosol] + Nitrazepam, Benzalin, Neozepam [periplasm] <-> 7-Amino Nitrozepam [periplasm] + 2 H2O [periplasm] + 3 NADP+ [cytosol]. Nitrazepam Microbiota nitroreduction, periplasmatic, no gene assigned.
- N-Hydroxylated Phenacetin Glucuronide + H2O -> N-Hydroxylated Phenacetin + D-glucuronate in the cytosol. N-Hydroxylated Phenacetin Glucuronide beta-glucuronidase, encoded by 1125649.3.2079_56.peg.
- H2O + O-Desmethylepigalantamine Glucuronide -> D-glucuronate + O-Desmethylepigalantamine in the cytosol. O-Desmethylepigalantamine Glucuronide beta-glucuronidase, encoded by 1125649.3.2079_56.peg.
- H2O + O-Desmethylgalantamine Glucuronide -> D-glucuronate + O-Desmethylgalantamine in the cytosol. O-Desmethylgalantamine Glucuronide beta-glucuronidase, encoded by 1125649.3.2079_56.peg.
- H2O + Etravarine Monohydroxylated Glucuronide (M7) -> D-glucuronate + H+ + Etravarine Monohydroxylated (M1, M2, M3) in the cytosol. Etravarine Monohydroxylated Glucuronide (M7) beta-glucuronidase, encoded by 1125649.3.2079_56.peg.
- H2O + Phenobarbital O-Glucuronide -> D-glucuronate + P-Hydroxyphenobarbital in the cytosol. Phenobarbital O-Glucuronide beta-glucuronidase, encoded by 1125649.3.2079_56.peg.
- H2O + 3-(3-Hydroxyphenyl)Propionate Glucuronide -> D-glucuronate + p-hydroxyphenylpropionic acid in the cytosol. 3-(3-Hydroxyphenyl)Propionate Glucuronide beta-glucuronidase, encoded by 1125649.3.2079_56.peg.
- H2O + Phenacetin Glucuronide -> N-Hydroxylated Phenacetin + D-glucuronate in the cytosol. Phenacetin Glucuronide beta-glucuronidase, encoded by 1125649.3.2079_56.peg.
- H2O + Probenecid Acyl Beta-D-Glucuronide -> D-glucuronate + H+ + Probenecid in the cytosol. Probenecid Acyl Beta-D-Glucuronide beta-glucuronidase, encoded by 1125649.3.2079_56.peg.
- H2O + Prontosil Glucuronide -> D-glucuronate + Prontosil in the cytosol. Prontosil Glucuronide beta-glucuronidase, encoded by 1125649.3.2079_56.peg.
- H2O + Propranolol Glucuronide -> D-glucuronate + Propranolol in the cytosol. Propranolol Glucuronide beta-glucuronidase, encoded by 1125649.3.2079_56.peg.
- H2O + Paroxetine Mii Glucuronide -> D-glucuronate + H+ + Paroxetine Mii in the cytosol. Paroxetine Mii Glucuronide beta-glucuronidase, encoded by 1125649.3.2079_56.peg.
- H2O + Paroxetine Mi Glucuronide -> D-glucuronate + H+ + Paroxetine Mi in the cytosol. Paroxetine Mi Glucuronide beta-glucuronidase, encoded by 1125649.3.2079_56.peg.
- 2 H2O + pitavastatin-glucuronide -> 2 D-glucuronate + 2 H+ + pitavastatin in the cytosol. pitavastatin-glucuronide beta-glucuronidase, encoded by 1125649.3.2079_56.peg.
- H2O + pravastatin glucuronide -> D-glucuronate + pravastatin in the cytosol. pravastatin glucuronide beta-glucuronidase, encoded by 1125649.3.2079_56.peg.
- H2O + Lactam N-Glucuronide Of R406 -> D-glucuronate + H+ + R406 in the cytosol. Lactam N-Glucuronide Of R406 beta-glucuronidase, encoded by 1125649.3.2079_56.peg.
- H2O + Glucuronide R529 -> D-glucuronate + H+ + R529 in the cytosol. Glucuronide R529 beta-glucuronidase, encoded by 1125649.3.2079_56.peg.
- H2O + regorafenib-N-ß-glucuronide -> D-glucuronate + H+ + Regorafenib in the cytosol. Regorafenib-glucuronide beta-glucuronidase, encoded by 1125649.3.2079_56.peg.
- H2O + Repaglinide Acyl-Beta-D-Glucuronide -> D-glucuronate + H+ + Repaglinide in the cytosol. Repaglinide Acyl-Beta-D-Glucuronide beta-glucuronidase, encoded by 1125649.3.2079_56.peg.
- H2O + SKF 104557 Carbamyl Glucuronide -> CO2 + D-glucuronate + H+ + SKF 104557 (N-Despropyl Ropinirole) in the cytosol. SKF 104557 Carbamyl Glucuronide beta-glucuronidase, encoded by 1125649.3.2079_56.peg.
- H2O + SKF 96990 Glucuronide -> D-glucuronate + SKF 96990 in the cytosol. SKF 96990 Glucuronide beta-glucuronidase, encoded by 1125649.3.2079_56.peg.
- H2O + SKF 89124 Glucuronide -> D-glucuronate + Hydroxy Ropinirole in the cytosol. SKF 89124 Glucuronide beta-glucuronidase, encoded by 1125649.3.2079_56.peg.
- 2 H2O + rosuvastatin-glucuronide -> 2 D-glucuronate + 2 H+ + rosuvastatin in the cytosol. rosuvastatin-glucuronide beta-glucuronidase, encoded by 1125649.3.2079_56.peg.
- R-6-Hydroxywarfarin Glucuronate + H2O -> R-6-Hydroxywarfarin + D-glucuronate + 2 H+ in the cytosol. R-6-Hydroxywarfarin Glucuronate beta-glucuronidase, encoded by 1125649.3.2079_56.peg.
- R-7-Hydroxy Warfarin Glucuronate + H2O -> R-7-Hydroxywarfarin + D-glucuronate + 2 H+ in the cytosol. R-7-Hydroxy Warfarin Glucuronate beta-glucuronidase, encoded by 1125649.3.2079_56.peg.
- R-8-Hydroxywarfarin Glucuronate + H2O -> R-8-Hydroxywarfarin + D-glucuronate + 2 H+ in the cytosol. R-8-Hydroxywarfarin Glucuronate beta-glucuronidase, encoded by 1125649.3.2079_56.peg.
- H2O + SCH 488128 -> Ezetimibe + D-glucuronate in the cytosol. SCH 488128 beta-glucuronidase, encoded by 1125649.3.2079_56.peg.
- H2O + SCH 57871 Glucuronide -> D-glucuronate + SCH 57871 in the cytosol. SCH 57871 Glucuronide beta-glucuronidase, encoded by 1125649.3.2079_56.peg.
- 2-Demethylmenaquinol 8 [cytosol] + selenate [periplasm] -> 2-Demethylmenaquinone 8 [cytosol] + H2O [periplasm] + selenite [periplasm]. Selenate reductase (2-demethylmenaquinone), periplasmatic, no gene assigned.
- Menaquinol 8 [cytosol] + selenate [periplasm] -> H2O [periplasm] + Menaquinone 8 [cytosol] + selenite [periplasm]. Selenate reductase (Menaquinol), periplasmatic, no gene assigned.
- H2O + Nw 1689 Acyl Glucuronide -> D-glucuronate + H+ + Nw 1689 (N-Dealkylated Safinamide) in the cytosol. Nw 1689 Acyl Glucuronide beta-glucuronidase, encoded by 1125649.3.2079_56.peg.
- H2O + Sulfathiazole Glucuronide -> D-glucuronate + Sulfathiazole in the cytosol. Sulfathiazole Glucuronide beta-glucuronidase, encoded by 1125649.3.2079_56.peg.
- H2O + simvastatin-acyl-glucuronide -> D-glucuronate + H+ + simvastatin dihydroxy acid form in the cytosol. simvastatin-acyl-glucuronide beta-glucuronidase, encoded by 1125649.3.2079_56.peg.
- H2O + 2-Sulfamoylacetylphenol Glucuronide -> D-glucuronate + H+ + 2-Sulfamoylacetylphenol in the cytosol. 2-Sulfamoylacetylphenol Glucuronide beta-glucuronidase, encoded by 1125649.3.2079_56.peg.
- H2O + SN38 glucuronide -> D-glucuronate + H+ + SN-38 in the cytosol. SN38 glucuronide beta-glucuronidase, encoded by 1125649.3.2079_56.peg.
- H2O + Sulfinpyrazone Glucuronide -> D-glucuronate + Sulfinpyrazone in the cytosol. Sulfinpyrazone Glucuronide beta-glucuronidase, encoded by 1125649.3.2079_56.peg.
- H2O + Sulfinpyrazone Sulfone Glucuronide -> D-glucuronate + Sulfinpyrazone Sulfone in the cytosol. Sulfinpyrazone Sulfone Glucuronide beta-glucuronidase, encoded by 1125649.3.2079_56.peg.
- H2O + Sitagliptin M3 (Ether Glucuronide Conjugate Of A Hydroxylated Derivative) -> D-glucuronate + Sitagliptin in the cytosol. Sitagliptin M3 (Ether Glucuronide Conjugate Of A Hydroxylated Derivative) beta-glucuronidase, encoded by 1125649.3.2079_56.peg.
- H2O + H+ + Sitagliptin M4 (N-Carbomyl Glucuronide Conjugate) -> CO2 + D-glucuronate + Sitagliptin in the cytosol. Sitagliptin M4 (N-Carbomyl Glucuronide Conjugate) beta-glucuronidase, encoded by 1125649.3.2079_56.peg.
- S-4-Hydroxywarfarin Glucuronate + H2O -> S-4-Hydroxywarfarin + D-glucuronate + 2 H+ in the cytosol. S-4-Hydroxywarfarin Glucuronate beta-glucuronidase, encoded by 1125649.3.2079_56.peg.
- S-6-Hydroxywarfarin Glucuronate + H2O -> S-6-Hydroxywarfarin + D-glucuronate + 2 H+ in the cytosol. S-6-Hydroxywarfarin Glucuronate beta-glucuronidase, encoded by 1125649.3.2079_56.peg.
- H2O + N-(2-Methyl-3-Chlorophenyl)-Anthranilic Acid -> D-glucuronate + H+ + Tolfenamic Acid in the cytosol. N-(2-Methyl-3-Chlorophenyl)-Anthranilic Acid beta-glucuronidase, encoded by 1125649.3.2079_56.peg.
- H2O + Troglitazone Glucuronide -> D-glucuronate + Troglitazone in the cytosol. Troglitazone Glucuronide beta-glucuronidase, encoded by 1125649.3.2079_56.peg.
- 2 H+ [periplasm] + NADH [cytosol] + NADP+ [cytosol] -> 2 H+ [cytosol] + NAD+ [cytosol] + NADPH [cytosol]. NAD(P) transhydrogenase, periplasmatic (EC 1.6.1.1), no gene assigned.
- H2O + N-(2-Hydroxymethyl-3-Chlorophenyl)-Anthranilic Acid -> D-glucuronate + H+ + Tolfenamic Acid 2 in the cytosol. N-(2-Hydroxymethyl-3-Chlorophenyl)-Anthranilic Acid beta-glucuronidase, encoded by 1125649.3.2079_56.peg.
- H2O + N-(2-Hydroxymethyl-3-Chloro-4-Hydroxyphenyl)-Anthranilic Acid -> D-glucuronate + H+ + Tolfenamic Acid 2A in the cytosol. N-(2-Hydroxymethyl-3-Chloro-4-Hydroxyphenyl)-Anthranilic Acid beta-glucuronidase, encoded by 1125649.3.2079_56.peg.
- H2O + N-(2-Formyl-3-Chlorophenyl) Anthranilic Acid -> D-glucuronate + H+ + Tolfenamic Acid 3 in the cytosol. N-(2-Formyl-3-Chlorophenyl) Anthranilic Acid beta-glucuronidase, encoded by 1125649.3.2079_56.peg.
- H2O + Tolfenamic Acid M4A -> D-glucuronate + H+ + Tolfenamic Acid 1A in the cytosol. Tolfenamic Acid M4A beta-glucuronidase, encoded by 1125649.3.2079_56.peg.
- H2O + N-(2-Methyl-3- Chloro-4-Hydroxyphenyl)-Anthranilic Acid -> D-glucuronate + H+ + Tolfenamic Acid 1A in the cytosol. N-(2-Methyl-3- Chloro-4-Hydroxyphenyl)-Anthranilic Acid beta-glucuronidase, encoded by 1125649.3.2079_56.peg.
- H2O + Tolfenamic Acid M5A -> D-glucuronate + Tolfenamic Acid 1B in the cytosol. Tolfenamic Acid M5A beta-glucuronidase, encoded by 1125649.3.2079_56.peg.
- H2O + Tolfenamic Acid M5B -> D-glucuronate + N-(2-Methyl-3-Chloro-5-Hydroxyphenyl)-Anthranilic Acid in the cytosol. Tolfenamic Acid M5B beta-glucuronidase, encoded by 1125649.3.2079_56.peg.
- H2O + N-(2-Methyl-3-Chloro-5-Hydroxyphenyl)-Anthranilic Acid -> D-glucuronate + H+ + Tolfenamic Acid 1B in the cytosol. N-(2-Methyl-3-Chloro-5-Hydroxyphenyl)-Anthranilic Acid beta-glucuronidase, encoded by 1125649.3.2079_56.peg.
- H2O + N-(2-Carboxy-3-Chlorophenyl)-Anthranilic Acid -> D-glucuronate + H+ + Tolfenamic Acid 4 in the cytosol. N-(2-Carboxy-3-Chlorophenyl)-Anthranilic Acid beta-glucuronidase, encoded by 1125649.3.2079_56.peg.
- H2O + N-(2-Methyl-3-Chloro-4-Metoxyphenyl)-Anthranilic Acid -> D-glucuronate + H+ + Tolfenamic Acid 1X in the cytosol. N-(2-Methyl-3-Chloro-4-Metoxyphenyl)-Anthranilic Acid beta-glucuronidase, encoded by 1125649.3.2079_56.peg.
- H2O + Telmisartan Glucuronide -> D-glucuronate + H+ + Telmisartan in the cytosol. Telmisartan Glucuronide beta-glucuronidase, encoded by 1125649.3.2079_56.peg.
- H2O + Tolcapone N-Acetyl Amino Glucuronide -> D-glucuronate + Tolcapone N-Acetyl Amino Metabolite in the cytosol. Tolcapone N-Acetyl Amino Glucuronide beta-glucuronidase, encoded by 1125649.3.2079_56.peg.
- H2O + Tolcapone Amine Glucuronide -> D-glucuronate + Tolcapone Amine Derivative in the cytosol. Tolcapone Amine Glucuronide beta-glucuronidase, encoded by 1125649.3.2079_56.peg.
- H2O + Tolcapone 3-Beta-D-Glucuronide -> D-glucuronate + Tolcapone in the cytosol. Tolcapone 3-Beta-D-Glucuronide beta-glucuronidase, encoded by 1125649.3.2079_56.peg.
- H2O + Tempol 1-O-Glucuronide And 4-O-Glucoside -> D-glucuronate + H+ + Tempol 4-O-Glucoside in the cytosol. Tempol 1-O-Glucuronide And 4-O-Glucoside beta-glucuronidase, encoded by 1125649.3.2079_56.peg.
- H2O + Tempol 4-O-Glucuronide -> D-glucuronate + H+ + Tempol Hydroxylamine in the cytosol. Tempol 4-O-Glucuronide beta-glucuronidase, encoded by 1125649.3.2079_56.peg.
- H2O + thiomethyl-sulphoxide-acetaminophen-glucuronide -> D-glucuronate + thiomethyl-sulphoxide-conjugate-acetaminophen in the cytosol. thiomethyl-sulphoxide-acetaminophen-glucuronide beta-glucuronidase, encoded by 1125649.3.2079_56.peg.
- 2 S-Adenosyl-L-homocysteine + Eltrombopag M3 (Glucuronide Conjugate) + 4 H+ + 2 NADH -> 2 S-Adenosyl-L-methionine + D-glucuronate + 2 NAD+ + Sb-611855 (Intermediate Of M3) in the cytosol. Eltrombopag M3 (Glucuronide Conjugate) beta-glucuronidase, encoded by 1125649.3.2079_56.peg.
- S-Adenosyl-L-methionine + glucuronide-conjugate of 3-methoxy-acetaminophen + H2O -> 3-methoxy-acetaminophen + S-Adenosyl-L-homocysteine + D-glucuronate + H+ in the cytosol. glucuronide-conjugate of 3-methoxy-acetaminophen beta-glucuronidase, encoded by 1125649.3.2079_56.peg.

Subsystem: Drug metabolism